O-Antigen nucleotide sugar biosynthesis - Yersinia enterocolitica subsp. palearctica 105.5R(r) (serotype:O:9)
KEGG pathway yep00541
Organism: Yersinia enterocolitica subsp. palearctica 105.5R(r) (serotype:O:9) (Prokaryotes > Bacteria > Enterobacteria > Yersinia)
The steps and any description are KEGG's general ones. This genome's genes are matched to them by orthology.
Class: Metabolism > Glycan biosynthesis and metabolism

## dTDP-D-Fuc4NAc biosynthesis, Glc-1P => dTDP-D-Fuc4NAc (module M01025, complete in this genome)
1. D-Glucose 1-phosphate => dTDP-glucose. dTTP + D-Glucose 1-phosphate <=> Diphosphate + dTDP-glucose (R02328, EC 2.7.7.24). Catalysed by glucose-1-phosphate thymidylyltransferase: YE105_C0177.
2. dTDP-glucose => dTDP-4-oxo-6-deoxy-D-glucose. dTDP-glucose <=> dTDP-4-oxo-6-deoxy-D-glucose + H2O (R06513, EC 4.2.1.46). Catalysed by dTDP-glucose 4,6-dehydratase: YE105_C0176.
3. dTDP-4-oxo-6-deoxy-D-glucose => dTDP-4-amino-4,6-dideoxy-D-galactose. dTDP-4-amino-4,6-dideoxy-D-galactose + 2-Oxoglutarate <=> dTDP-4-oxo-6-deoxy-D-glucose + L-Glutamate (R04438, EC 2.6.1.59). Catalysed by dTDP-4-amino-4,6-dideoxygalactose transaminase: YE105_C0179.
4. dTDP-4-amino-4,6-dideoxy-D-galactose => dTDP-4-acetamido-4,6-dideoxy-alpha-D-galactose. Acetyl-CoA + dTDP-4-amino-4,6-dideoxy-D-galactose <=> CoA + dTDP-4-acetamido-4,6-dideoxy-alpha-D-galactose (R10142, EC 2.3.1.210). Catalysed by dTDP-4-amino-4,6-dideoxy-D-galactose acyltransferase: YE105_C0178.

## GDP-D-Rha4N biosynthesis, Fru-6P => GDP-D-Rha4N (module M01006, complete in this genome)
1. D-Fructose 6-phosphate => D-Mannose 6-phosphate. D-Mannose 6-phosphate <=> D-Fructose 6-phosphate (R00772, EC 5.3.1.8). Catalysed by mannose-6-phosphate isomerase: YE105_C3831, YE105_C2193.
2. D-Mannose 6-phosphate <=> D-Mannose 1-phosphate (R01818, EC 5.4.2.8). Catalysed by phosphomannomutase: YE105_C1501.
3. D-Mannose 1-phosphate <=> GDP-mannose. GTP + D-Mannose 1-phosphate <=> Diphosphate + GDP-mannose (R00885, EC 2.7.7.13). Catalysed by mannose-1-phosphate guanylyltransferase: YE105_C1500.
4. GDP-mannose => GDP-4-dehydro-6-deoxy-D-mannose. GDP-mannose <=> GDP-4-dehydro-6-deoxy-D-mannose + H2O (R00888, EC 4.2.1.47). Catalysed by GDPmannose 4,6-dehydratase: YE105_C1504.
5. GDP-4-dehydro-6-deoxy-D-mannose => GDP-4-amino-4,6-dideoxy-alpha-D-mannose. GDP-4-amino-4,6-dideoxy-alpha-D-mannose + 2-Oxoglutarate <=> GDP-4-dehydro-6-deoxy-D-mannose + L-Glutamate (R10460, EC 2.6.1.102). Catalysed by perosamine synthetase: YE105_C1505.

## UDP-ManNAcA biosynthesis, UDP-GlcNAc => UDP-ManNAcA (module M01014, complete in this genome)
1. UDP-N-acetyl-alpha-D-glucosamine <=> UDP-N-acetyl-D-mannosamine (R00420, EC 5.1.3.14). Catalysed by UDP-N-acetylglucosamine 2-epimerase (non-hydrolysing): YE105_C0174.
2. UDP-N-acetyl-D-mannosamine => UDP-N-acetyl-D-mannosaminouronate. UDP-N-acetyl-D-mannosamine + 2 NAD+ + H2O <=> UDP-N-acetyl-D-mannosaminouronate + 2 NADH + 2 H+ (R03317, EC 1.1.1.336). Catalysed by UDP-N-acetyl-D-mannosaminuronic acid dehydrogenase: YE105_C0175.

## Further reactions
* UDP-N-acetyl-alpha-D-glucosamine => UDP-2-acetamido-4-dehydro-2,6-dideoxyglucose. UDP-N-acetyl-alpha-D-glucosamine <=> UDP-2-acetamido-4-dehydro-2,6-dideoxyglucose + H2O (R10266, EC 4.2.1.135). Catalysed by UDP-N-acetylglucosamine 4,6-dehydratase: YE105_C1181.
* UDP-glucose => UDP-glucuronate. UDP-glucose + H2O + 2 NAD+ <=> UDP-glucuronate + 2 NADH + 2 H+ (R00286, EC 1.1.1.22). Catalysed by UDPglucose 6-dehydrogenase: YE105_C2285.
* D-Glucose 1-phosphate <=> UDP-glucose. UTP + D-Glucose 1-phosphate <=> Diphosphate + UDP-glucose (R00289, EC 2.7.7.9). Catalysed by UTP--glucose-1-phosphate uridylyltransferase: YE105_C1502, YE105_C1503.
* N-Acetyl-alpha-D-glucosamine 1-phosphate => UDP-N-acetyl-alpha-D-glucosamine. UTP + N-Acetyl-alpha-D-glucosamine 1-phosphate <=> Diphosphate + UDP-N-acetyl-alpha-D-glucosamine (R00416, EC 2.7.7.23). Catalysed by bifunctional UDP-N-acetylglucosamine pyrophosphorylase / glucosamine-1-phosphate N-acetyltransferase: YE105_C3928.

## Other genes on the map
* YE105_C1183: UDP-glucose 4-epimerase [K01784; EC 5.1.3.2]
* YE105_C1323: UDP-galactose-4-epimerase [K01784; EC 5.1.3.2]

## Modules complete in this genome
* CMP-KDO biosynthesis, ribulose-5P => CMP-KDO (M00063)
* ADP-LDmanHep biosynthesis, sedoheptulose-7P => ADP-LDmanHep (M00064)
* Und-P-alpha-L-Ara4N biosynthesis, UDP-Glc => UDP-L-Ara4FN => Und-P-alpha-L-Ara4N (M00761)
* GDP-D-Rha4NFormyl biosynthesis, GDP-Man => GDP-D-Rha4N => GDP-D-Rha4NFormyl (M01034)
* GDP-D-Rha4N biosynthesis, Fru-6P => GDP-D-Rha4N (M01006)
* UDP-ManNAcA biosynthesis, UDP-GlcNAc => UDP-ManNAcA (M01014)
* dTDP-D-Fuc4NAc biosynthesis, Glc-1P => dTDP-D-Fuc4NAc (M01025)
